A KEGG organism pathway
Organism: Chrysemys picta (western painted turtle) (Eukaryotes > Animals > Reptiles > Testudines) (part 7 of 14)
Projected from a reference pathway through KEGG orthologs, so not all of it need apply to this organism.

## Further reactions
  5-Dehydroavenasterol <=> Isofucosterol (R07487, EC 1.3.1.21). Catalysed by 7-dehydrocholesterol reductase: DHCR7.
  Isofucosterol <=> beta-Sitosterol. Isofucosterol + NADPH + H+ <=> beta-Sitosterol + NADP+ (R07488, EC 1.3.1.-). Catalysed by Delta24-sterol reductase: DHCR24.
  Episterol <=> 5-Dehydroepisterol. Episterol + 2 Ferrocytochrome b5 + Oxygen + 2 H+ <=> 5-Dehydroepisterol + 2 Ferricytochrome b5 + 2 H2O (R07491, EC 1.14.19.20). Catalysed by Delta7-sterol 5-desaturase: SC5D.
  5-Dehydroepisterol <=> 24-Methylenecholesterol (R07492, EC 1.3.1.21). Catalysed by 7-dehydrocholesterol reductase: DHCR7.
  24-Methylenecholesterol <=> Campesterol. 24-Methylenecholesterol + NADPH + H+ <=> Campesterol + NADP+ (R07493, EC 1.3.1.-). Catalysed by Delta24-sterol reductase: DHCR24.
  (3S)-Citramalyl-CoA <=> Acetyl-CoA + Pyruvate (R00237, EC 4.1.3.25). Catalysed by (S)-citramalyl-CoA lyase: CLYBL (101940391).
  OPC8-CoA <=> trans-2-Enoyl-OPC8-CoA. OPC8-CoA + FAD <=> trans-2-Enoyl-OPC8-CoA + FADH2 (R07888, EC 1.3.3.6). Catalysed by acyl-CoA oxidase: ACOX3, ACOX1.
  3-Oxo-OPC8-CoA <=> OPC6-CoA. OPC6-CoA + Acetyl-CoA <=> CoA + 3-Oxo-OPC8-CoA (R07891, EC 2.3.1.16). Catalysed by acetyl-CoA acyltransferase 1: ACAA1.
  OPC6-CoA <=> trans-2-Enoyl-OPC6-CoA. OPC6-CoA + FAD <=> trans-2-Enoyl-OPC6-CoA + FADH2 (R07892, EC 1.3.3.6). Catalysed by acyl-CoA oxidase: ACOX3, ACOX1.
  3-Oxo-OPC6-CoA <=> OPC4-CoA. OPC4-CoA + Acetyl-CoA <=> CoA + 3-Oxo-OPC6-CoA (R07895, EC 2.3.1.16). Catalysed by acetyl-CoA acyltransferase 1: ACAA1.
  OPC4-CoA <=> trans-2-Enoyl-OPC4-CoA. OPC4-CoA + FAD <=> trans-2-Enoyl-OPC4-CoA + FADH2 (R07896, EC 1.3.3.6). Catalysed by acyl-CoA oxidase: ACOX3, ACOX1.
  3-Oxo-OPC4-CoA <=> (+)-7-Isojasmonic acid CoA. (+)-7-Isojasmonic acid CoA + Acetyl-CoA <=> CoA + 3-Oxo-OPC4-CoA (R07899, EC 2.3.1.16). Catalysed by acetyl-CoA acyltransferase 1: ACAA1.
  Pyruvate <=> Oxaloacetate. ATP + Pyruvate + HCO3- <=> ADP + Orthophosphate + Oxaloacetate (R00344, EC 6.4.1.1). Catalysed by pyruvate carboxylase: PC (101934002).
  Citrate <=> Acetyl-CoA. ATP + Citrate + CoA <=> ADP + Orthophosphate + Acetyl-CoA + Oxaloacetate (R00352, EC 2.3.3.8). Catalysed by ATP citrate (pro-S)-lyase: ACLY (101941763).
  (2S)-Ethylmalonyl-CoA <=> (2R)-Ethylmalonyl-CoA (R09979, EC 5.1.99.1). Catalysed by methylmalonyl-CoA/ethylmalonyl-CoA epimerase: MCEE.
  2-Oxoglutarate <=> L-Glutamate. L-Glutamate + NADP+ + H2O <=> 2-Oxoglutarate + Ammonia + NADPH + H+ (R00248, EC 1.4.1.3). Catalysed by glutamate dehydrogenase (NAD(P)+): 101932468, GLUD1 (101941569).
  D-Erythrose 4-phosphate + Glycerone phosphate <=> Sedoheptulose 1,7-bisphosphate. Sedoheptulose 1,7-bisphosphate <=> Glycerone phosphate + D-Erythrose 4-phosphate (R01829, EC 4.1.2.13). Catalysed by fructose-bisphosphate aldolase, class I: ALDOB, ALDOA, ALDOC.
  3-Methyl-2-oxobutanoic acid <=> L-Valine. L-Valine + 2-Oxoglutarate <=> 3-Methyl-2-oxobutanoic acid + L-Glutamate (R01214, EC 2.6.1.42). Catalysed by branched-chain amino acid aminotransferase: BCAT1.
  (S)-3-Methyl-2-oxopentanoic acid <=> L-Isoleucine. L-Isoleucine + 2-Oxoglutarate <=> (S)-3-Methyl-2-oxopentanoic acid + L-Glutamate (R02199, EC 2.6.1.42). Catalysed by branched-chain amino acid aminotransferase: BCAT1.
  D-Glycerate <=> 2-Phospho-D-glycerate. D-Glycerate + ATP <=> 2-Phospho-D-glycerate + ADP (R08572, EC 2.7.1.165). Catalysed by glycerate 2-kinase: GLYCTK (101948449).
  L-Glutamate <=> L-Glutamyl-tRNA(Glu). tRNA(Glu) + L-Glutamate + ATP <=> L-Glutamyl-tRNA(Glu) + Diphosphate + AMP (R05578, EC 6.1.1.17). Catalysed by glutamyl-tRNA synthetase: EARS2 (101948108); bifunctional glutamyl/prolyl-tRNA synthetase: EPRS1 (101945149).
  Malonyl-[acp] methyl ester <=> 3-Ketoglutaryl-[acp] methyl ester. Malonyl-[acp] methyl ester + Malonyl-[acyl-carrier protein] <=> 3-Ketoglutaryl-[acp] methyl ester + CO2 + Acyl-carrier protein (R10115, EC 2.3.1.179). Catalysed by 3-oxoacyl-[acyl-carrier-protein] synthase II: OXSM.
  Glutaryl-[acp] methyl ester <=> 3-Ketopimeloyl-[acp] methyl ester. Glutaryl-[acp] methyl ester + Malonyl-[acyl-carrier protein] <=> 3-Ketopimeloyl-[acp] methyl ester + CO2 + Acyl-carrier protein (R10119, EC 2.3.1.179). Catalysed by 3-oxoacyl-[acyl-carrier-protein] synthase II: OXSM.
  alpha-D-Sedoheptulopyranose 7-phosphate <=> 2-epi-5-epi-Valiolone. alpha-D-Sedoheptulopyranose 7-phosphate <=> 2-epi-5-epi-Valiolone + Orthophosphate (R10937, EC 4.2.3.152). Catalysed by 2-epi-5-epi-valiolone synthase: 101935311.
  Dodecanoyl-[acyl-carrier protein] <=> Dodecanoic acid. Dodecanoyl-[acyl-carrier protein] + H2O <=> Acyl-carrier protein + Dodecanoic acid (R04014, EC 3.1.2.21). Catalysed by medium-chain acyl-[acyl-carrier-protein] hydrolase: OLAH (101937274).
  Uridine <=> alpha-D-Ribose 1-phosphate. Uridine + Orthophosphate <=> Uracil + alpha-D-Ribose 1-phosphate (R01876, EC 2.4.2.3). Catalysed by uridine phosphorylase: UPP1 (101943235), UPP2 (101948879).
  Riboflavin <=> FMN. ATP + Riboflavin <=> ADP + FMN (R00549, EC 2.7.1.26). Catalysed by riboflavin kinase: RFK (101952502).
  FMN <=> FAD. ATP + FMN <=> Diphosphate + FAD (R00161, EC 2.7.7.2). Catalysed by FAD synthetase: FLAD1 (101952263).
  5-Methoxy-2-methyl-3-(all-trans-polyprenyl)benzene-1,4-diol <=> 3-Demethylubiquinol. 5-Methoxy-2-methyl-3-(all-trans-polyprenyl)benzene-1,4-diol + Reduced acceptor + Oxygen <=> 3-Demethylubiquinol + Acceptor + H2O (R12067, EC 1.14.99.60). Catalysed by 3-demethoxyubiquinol 3-hydroxylase: COQ7.
  L-Cystathionine <=> L-Homocysteine. L-Cystathionine + H2O <=> L-Homocysteine + Ammonia + Pyruvate (R01286, EC 4.4.1.13). Catalysed by kynurenine---oxoglutarate transaminase / cysteine-S-conjugate beta-lyase / glutamine---phenylpyruvate transaminase: KYAT3 (101948590), KYAT1 (101949140).
  L-Homocysteine <=> L-Methionine. 5-Methyltetrahydrofolate + L-Homocysteine <=> Tetrahydrofolate + L-Methionine (R00946, EC 2.1.1.13). Catalysed by 5-methyltetrahydrofolate--homocysteine methyltransferase: MTR (101953789).
  Cob(II)yrinate a,c diamide <=> Adenosyl cobyrinate a,c diamide. 2 ATP + 2 Cob(II)yrinate a,c diamide + [Reduced NADPH---hemoprotein reductase] <=> 2 Triphosphate + 2 Adenosyl cobyrinate a,c diamide + [Oxidized NADPH---hemoprotein reductase] (R12184, EC 2.5.1.17). Catalysed by cob(I)alamin adenosyltransferase: MMAB (101938924).
  5-Carboxy-2-pentenoyl-CoA <=> (3S)-3-Hydroxyadipyl-CoA. 5-Carboxy-2-pentenoyl-CoA + H2O <=> (3S)-3-Hydroxyadipyl-CoA (R06942, EC 4.2.1.17). Catalysed by enoyl-CoA hydratase: ECHS1; enoyl-CoA hydratase / 3-hydroxyacyl-CoA dehydrogenase / 3,2-trans-enoyl-CoA isomerase: EHHADH; enoyl-CoA hydratase / long-chain 3-hydroxyacyl-CoA dehydrogenase: HADHA.
  (3S)-3-Hydroxyadipyl-CoA <=> 3-Oxoadipyl-CoA. (3S)-3-Hydroxyadipyl-CoA + NAD+ <=> 3-Oxoadipyl-CoA + NADH + H+ (R06941, EC 1.1.1.35). Catalysed by 3-hydroxyacyl-CoA dehydrogenase: HADH; enoyl-CoA hydratase / 3-hydroxyacyl-CoA dehydrogenase / 3,2-trans-enoyl-CoA isomerase: EHHADH.
  D-Fructose 6-phosphate <=> D-Mannose 6-phosphate. D-Mannose 6-phosphate <=> D-Fructose 6-phosphate (R00772, EC 5.3.1.8). Catalysed by mannose-6-phosphate isomerase: MPI (101940080).
  L-Galactose <=> L-Galactono-1,4-lactone. L-Galactose + NAD+ <=> L-Galactono-1,4-lactone + NADH + H+ (R07675, EC 1.1.1.122). Catalysed by D-threo-aldose 1-dehydrogenase: HSD17B14 (101948853).
  Oxaloacetate <=> L-Aspartate. L-Aspartate + 2-Oxoglutarate <=> Oxaloacetate + L-Glutamate (R00355, EC 2.6.1.1). Catalysed by aspartate aminotransferase, cytoplasmic: GOT1L1, GOT1; aspartate aminotransferase, mitochondrial: GOT2.
  Pyruvate <=> L-Alanine. L-Alanine + 2-Oxoglutarate <=> Pyruvate + L-Glutamate (R00258, EC 2.6.1.2). Catalysed by alanine transaminase: GPT2 (101935440), GPT (101935632).
  L-Glutamate <=> N-Acetyl-L-glutamate. Acetyl-CoA + L-Glutamate <=> CoA + N-Acetyl-L-glutamate (R00259, EC 2.3.1.1). Catalysed by N-acetylglutamate synthase: NAGS (101951616).
  7,8-Dihydroneopterin 3'-triphosphate <=> 6-Carboxy-5,6,7,8-tetrahydropterin. 7,8-Dihydroneopterin 3'-triphosphate + H2O <=> 6-Carboxy-5,6,7,8-tetrahydropterin + Acetaldehyde + Triphosphate (R09959, EC 4.1.2.50). Catalysed by 6-pyruvoyltetrahydropterin/6-carboxytetrahydropterin synthase: PTS.
  Acetate <=> Acetyl-CoA. ATP + Acetate + CoA <=> AMP + Diphosphate + Acetyl-CoA (R00235, EC 6.2.1.1). Catalysed by acetyl-CoA synthetase: ACSS2 (101934135), ACSS1 (101937635), 101953820.
  2-Oxo-3-hydroxy-4-phosphobutanoate <=> O-Phospho-4-hydroxy-L-threonine. O-Phospho-4-hydroxy-L-threonine + 2-Oxoglutarate <=> 2-Oxo-3-hydroxy-4-phosphobutanoate + L-Glutamate (R05085, EC 2.6.1.52). Catalysed by phosphoserine aminotransferase: PSAT1.
  Pyridoxine phosphate <=> Pyridoxal phosphate. Pyridoxine phosphate + Oxygen <=> Hydrogen peroxide + Pyridoxal phosphate (R00278, EC 1.4.3.5). Catalysed by pyridoxamine 5'-phosphate oxidase: PNPO (101933445).
  Thiamin monophosphate <=> Thiamine. Thiamin monophosphate + H2O <=> Thiamine + Orthophosphate (R02135, EC 3.1.3.1, 3.1.3.2). Catalysed by alkaline phosphatase: ALPL, 101937731, 101938013; low molecular weight phosphotyrosine protein phosphatase: ACP1 (101934874).
  Thiamine <=> Thiamin diphosphate. ATP + Thiamine <=> AMP + Thiamin diphosphate (R00619, EC 2.7.6.2). Catalysed by thiamine pyrophosphokinase: TPK1 (101938746).
  L-Tryptophan <=> Tryptamine. L-Tryptophan <=> Tryptamine + CO2 (R00685, EC 4.1.1.105, 4.1.1.28). Catalysed by aromatic-L-amino-acid/L-tryptophan decarboxylase: DDC.
  2-trans,6-trans-Farnesal <=> Farnesoic acid. 2-trans,6-trans-Farnesal + NAD+ + H2O <=> Farnesoic acid + NADH + H+ (R08146, EC 1.2.1.3). Catalysed by aldehyde dehydrogenase (NAD+): ALDH3A2, ALDH16A1, ALDH2.
  L-Threonine <=> 2-Oxobutanoate. L-Threonine <=> 2-Oxobutanoate + Ammonia (R00996, EC 4.3.1.19). Catalysed by threonine dehydratase: 101939460; L-serine/L-threonine ammonia-lyase: 101933173, SDSL.
  L-Cystathionine <=> L-Cysteine. L-Cystathionine + H2O <=> L-Cysteine + Ammonia + 2-Oxobutanoate (R01001, EC 4.4.1.1). Catalysed by cystathionine gamma-lyase: CTH (101941252).
  L-Tyrosine <=> Tyramine. L-Tyrosine <=> Tyramine + CO2 (R00736, EC 4.1.1.28). Catalysed by aromatic-L-amino-acid/L-tryptophan decarboxylase: DDC.
  Ammonia <=> L-Glutamine. ATP + L-Glutamate + Ammonia <=> ADP + Orthophosphate + L-Glutamine (R00253, EC 6.3.1.2). Catalysed by glutamine synthetase: GLUL (101939162), 101945891.
  (2R)-3-Sulfolactate <=> 3-Sulfopyruvate. (2R)-3-Sulfolactate + NAD+ <=> 3-Sulfopyruvate + NADH + H+ (R07136, EC 1.1.1.37). Catalysed by malate dehydrogenase: MDH1; malate dehydrogenase: MDH2.
  N-Acetylornithine <=> L-Ornithine. N-Acetylornithine + H2O <=> Acetate + L-Ornithine (R00669, EC 3.5.1.14). Catalysed by aminoacylase: ACY1 (101950834).
  L-Aspartate <=> beta-Alanine. L-Aspartate <=> beta-Alanine + CO2 (R00489, EC 4.1.1.11, 4.1.1.15). Catalysed by glutamate decarboxylase: GAD1, 101935566, GAD2; sulfinoalanine decarboxylase / aspartate 1-decarboxylase: GADL1 (101935779), CSAD (101946301).
  Acetoacetate <=> (R)-3-Hydroxybutanoate. (R)-3-Hydroxybutanoate + NAD+ <=> Acetoacetate + NADH + H+ (R01361, EC 1.1.1.30). Catalysed by 3-hydroxybutyrate dehydrogenase: 101947299, BDH1 (135972069).
  Spermine <=> 3-Aminopropanal. Spermine + Oxygen + H2O <=> Spermidine + 3-Aminopropanal + Hydrogen peroxide (R09076, EC 1.5.3.16). Catalysed by spermine oxidase: SMOX (101941185).
  3-Aminopropanal <=> beta-Alanine. 3-Aminopropanal + NAD+ + H2O <=> beta-Alanine + NADH + H+ (R00904, EC 1.2.1.3). Catalysed by aldehyde dehydrogenase (NAD+): ALDH3A2, ALDH16A1, ALDH2; aldehyde dehydrogenase family 9 member A1: ALDH9A1; aldehyde dehydrogenase family 7 member A1: ALDH7A1.
  dTDP-glucose <=> dTDP-4-oxo-6-deoxy-D-glucose. dTDP-glucose <=> dTDP-4-oxo-6-deoxy-D-glucose + H2O (R06513, EC 4.2.1.46). Catalysed by dTDP-glucose 4,6-dehydratase: TGDS (101934358).
  N-Acetyl-alpha-D-galactosamine 1-phosphate <=> UDP-N-acetyl-D-galactosamine. UTP + N-Acetyl-alpha-D-galactosamine 1-phosphate <=> Diphosphate + UDP-N-acetyl-D-galactosamine (R10183, EC 2.7.7.83). Catalysed by UDP-N-acetylglucosamine/UDP-N-acetylgalactosamine diphosphorylase: UAP1, UAP1L1.
  Glycerone <=> Glycerone phosphate. ATP + Glycerone <=> ADP + Glycerone phosphate (R01011, EC 2.7.1.29). Catalysed by triose/dihydroxyacetone kinase / FAD-AMP lyase (cyclizing): TKFC (101934870).
  L-Arginine <=> Agmatine. L-Arginine <=> Agmatine + CO2 (R00566, EC 4.1.1.19). Catalysed by arginine decarboxylase: AZIN2 (101952603).
  (S)-Malate <=> Pyruvate + CO2. (S)-Malate + NADP+ <=> Pyruvate + CO2 + NADPH + H+ (R00216, EC 1.1.1.40). Catalysed by malate dehydrogenase (oxaloacetate-decarboxylating)(NADP+): ME3 (101934479), ME1 (101940842).
  Sulfate <=> Adenylyl sulfate. ATP + Sulfate <=> Diphosphate + Adenylyl sulfate (R00529, EC 2.7.7.4). Catalysed by 3'-phosphoadenosine 5'-phosphosulfate synthase: PAPSS2 (101933059), PAPSS1 (101952821).
  Adenylyl sulfate <=> 3'-Phosphoadenylyl sulfate. ATP + Adenylyl sulfate <=> ADP + 3'-Phosphoadenylyl sulfate (R00509, EC 2.7.1.25). Catalysed by 3'-phosphoadenosine 5'-phosphosulfate synthase: PAPSS2, PAPSS1.
  2,5-Dioxopentanoate <=> 2-Oxoglutarate. 2,5-Dioxopentanoate + NADP+ + H2O <=> 2-Oxoglutarate + NADPH + H+ (R00264, EC 1.2.1.3). Catalysed by aldehyde dehydrogenase (NAD+): ALDH3A2, ALDH16A1, ALDH2.
  Phenylpyruvate <=> L-Phenylalanine. L-Phenylalanine + 2-Oxoglutarate <=> Phenylpyruvate + L-Glutamate (R00694, EC 2.6.1.1, 2.6.1.5). Catalysed by tyrosine aminotransferase: TAT; aspartate aminotransferase, cytoplasmic: GOT1L1, GOT1; aspartate aminotransferase, mitochondrial: GOT2.
  alpha-D-Glucose 6-phosphate <=> D-Glucose 1-phosphate. D-Glucose 1-phosphate <=> alpha-D-Glucose 6-phosphate (R00959, EC 5.4.2.2). Catalysed by phosphoglucomutase: PGM1; phosphoglucomutase / phosphopentomutase: PGM2 (101935506).
  Dihydrolipoylprotein <=> Enzyme N6-(dihydrolipoyl)lysine. Dihydrolipoylprotein + Lipoyl-carrier protein E2 <=> Glycine cleavage system H + Enzyme N6-(dihydrolipoyl)lysine (R12432, EC 2.3.1.204). Catalysed by lipoyltransferase 1: LIPT1.
  L-Glutamate 5-semialdehyde <=> L-Glutamate. L-Glutamate 5-semialdehyde + NADP+ + H2O <=> L-Glutamate + NADPH + H+ (R13148, EC 1.2.1.88). Catalysed by 1-pyrroline-5-carboxylate dehydrogenase: ALDH4A1 (101934603).
  D-Mannose 6-phosphate <=> 3-Deoxy-D-glycero-D-galacto-non-2-ulopyranosonate 9-phosphate. Phosphoenolpyruvate + D-Mannose 6-phosphate + H2O <=> 3-Deoxy-D-glycero-D-galacto-non-2-ulopyranosonate 9-phosphate + Orthophosphate (R11439, EC 2.5.1.132). Catalysed by sialic acid synthase: NANS.
  3-Deoxy-D-glycero-D-galacto-non-2-ulopyranosonate <=> CMP-3-deoxy-D-glycero-D-galacto-non-2-ulopyranosonate. CTP + 3-Deoxy-D-glycero-D-galacto-non-2-ulopyranosonate <=> Diphosphate + CMP-3-deoxy-D-glycero-D-galacto-non-2-ulopyranosonate (R11441, EC 2.7.7.92). Catalysed by N-acylneuraminate/3-deoxy-D-glycero-D-galacto-nononate cytidylyltransferase: CMAS.
  UDP-glucuronate <=> UDP-D-xylose. UDP-glucuronate <=> UDP-D-xylose + CO2 (R01384, EC 4.1.1.35). Catalysed by UDP-glucuronate decarboxylase: UXS1 (101951177).
  myo-Inositol <=> D-Glucuronate. myo-Inositol + Oxygen <=> D-Glucuronate + H2O (R01184, EC 1.13.99.1). Catalysed by inositol oxygenase: MIOX (101949219).
  N-Acetyl-D-glucosamine <=> N-Acetyl-D-glucosamine 6-phosphate. ATP + N-Acetyl-D-glucosamine <=> ADP + N-Acetyl-D-glucosamine 6-phosphate (R01201, EC 2.7.1.59). Catalysed by N-acetylglucosamine kinase: NAGK (101952487).
  L-Ornithine <=> Putrescine. L-Ornithine <=> Putrescine + CO2 (R00670, EC 4.1.1.17). Catalysed by ornithine decarboxylase: ODC1 (101938516).
  Lc3Cer <=> Paragloboside. UDP-D-galactose + Lc3Cer <=> UDP + Paragloboside (R05977, EC 2.4.1.275, 2.4.1.-). Catalysed by beta-1,4-galactosyltransferase 1: B4GALT1; beta-1,4-galactosyltransferase 2: B4GALT2; beta-1,4-galactosyltransferase 3: 101933315, 101952944, B4GALT3; beta-1,4-galactosyltransferase 4: B4GALT4 (101953425).
  L-Fucose <=> L-Fucose 1-phosphate. ATP + L-Fucose <=> ADP + L-Fucose 1-phosphate (R03161, EC 2.7.1.52). Catalysed by fucokinase: FCSK (101941728).
  Hexadecanoic acid <=> Palmitoyl-CoA. ATP + Hexadecanoic acid + CoA <=> AMP + Palmitoyl-CoA + Diphosphate (R01280, EC 6.2.1.3). Catalysed by long-chain-fatty-acid---CoA ligase: ACSL5 (101942204), ACSL6 (101942555), ACSL3 (101947978), ACSL1 (101949613), ACSL4 (101950016); long-chain-fatty-acid---CoA ligase: ACSBG2 (101943138), ACSBG1 (101949754).
  Ubiquinone + NADH + H+ => Ubiquinol + NAD+. Ubiquinone + NADH + H+ + 4 H+ <=> Ubiquinol + NAD+ + 4 H+ (R11945, EC 7.1.1.2). Catalysed by NADH-ubiquinone oxidoreductase chain 1: ND1 (18983007); NADH-ubiquinone oxidoreductase chain 2: ND2 (18982995); NADH-ubiquinone oxidoreductase chain 3: ND3 (18983001); NADH-ubiquinone oxidoreductase chain 4: ND4 (18983003); NADH-ubiquinone oxidoreductase chain 4L: ND4L (18983002); NADH-ubiquinone oxidoreductase chain 5: ND5 (18983004); NADH-ubiquinone oxidoreductase chain 6: ND6 (18983005); NADH dehydrogenase (ubiquinone) Fe-S protein 1: NDUFS1 (101934729); NADH dehydrogenase (ubiquinone) Fe-S protein 2: NDUFS2 (101952582); NADH dehydrogenase (ubiquinone) Fe-S protein 3: NDUFS3 (101943109); NADH dehydrogenase (ubiquinone) Fe-S protein 7: NDUFS7 (101931223); NADH dehydrogenase (ubiquinone) Fe-S protein 8: NDUFS8 (101936806); NADH dehydrogenase (ubiquinone) flavoprotein 1: NDUFV1 (101949730); NADH dehydrogenase (ubiquinone) flavoprotein 2: NDUFV2 (101949523).
  Ubiquinone + Succinate <=> Ubiquinol + Fumarate (R13223, EC 1.3.5.1). Catalysed by succinate dehydrogenase (ubiquinone) flavoprotein subunit: SDHA; succinate dehydrogenase (ubiquinone) iron-sulfur subunit: SDHB.
  D-Ribose 5-phosphate <=> 5-Phospho-alpha-D-ribose 1-diphosphate. ATP + D-Ribose 5-phosphate <=> AMP + 5-Phospho-alpha-D-ribose 1-diphosphate (R01049, EC 2.7.6.1). Catalysed by ribose-phosphate pyrophosphokinase: PRPS1 (101934196), PRPS2 (101946566).
  (Glc)3 (GlcNAc)2 (Man)9 (PP-Dol)1 + Protein asparagine <=> Dolichyl diphosphate + (Glc)3 (GlcNAc)2 (Man)9 (Asn)1. Protein asparagine + G00008 <=> Dolichyl diphosphate + G00009 (R05976, EC 2.4.99.18). Catalysed by dolichyl-diphosphooligosaccharide---protein glycosyltransferase subunit 4: OST4 (112061136); dolichyl-diphosphooligosaccharide---protein glycosyltransferase: STT3B (101933162), STT3A (101933331); dolichyl-diphosphooligosaccharide---protein glycosyltransferase subunit 1 (ribophorin I): RPN1 (101936320); dolichyl-diphosphooligosaccharide---protein glycosyltransferase subunit 2 (ribophorin II): RPN2 (101934416); dolichyl-diphosphooligosaccharide---protein glycosyltransferase subunit DDOST/WBP1: DDOST (101945490).
  ADP + Orthophosphate <=> ATP + H2O. ATP + H2O <=> ADP + Orthophosphate (R00086, EC 3.6.1.15, 3.6.1.5, 3.6.1.-). Catalysed by adenosinetriphosphatase: ENTPD2 (101947670); apyrase: 101944035, 101946123, ENTPD8 (101946406), ENTPD1 (101948660), ENTPD3 (101952167); nucleoside-triphosphatase: NTPCR (101938101).
  Malonyl-[acyl-carrier protein] + Hexadecanoyl-[acp] <=> 3-Oxostearoyl-[acp]. Hexadecanoyl-[acp] + Malonyl-[acyl-carrier protein] <=> 3-Oxostearoyl-[acp] + Acyl-carrier protein + CO2 (R07762, EC 2.3.1.179, 2.3.1.199). Catalysed by 3-oxoacyl-[acyl-carrier-protein] synthase II: OXSM; elongation of very long chain fatty acids protein 6: ELOVL6 (101935789), ELOVL3 (103306322).
  Octanoyl-[acp] <=> Octanoic acid. Octanoyl-[acp] + H2O <=> Acyl-carrier protein + Octanoic acid (R08157, EC 3.1.2.21). Catalysed by medium-chain acyl-[acyl-carrier-protein] hydrolase: OLAH.
  Decanoyl-[acp] <=> Decanoic acid. Decanoyl-[acp] + H2O <=> Acyl-carrier protein + Decanoic acid (R08158, EC 3.1.2.21). Catalysed by medium-chain acyl-[acyl-carrier-protein] hydrolase: OLAH.
  Tetradecanoyl-[acp] <=> Tetradecanoic acid. Tetradecanoyl-[acp] + H2O <=> Acyl-carrier protein + Tetradecanoic acid (R08159, EC 3.1.2.14). Catalysed by fatty acid synthase, animal type: FASN.
  Hexadecanoyl-[acp] <=> Hexadecanoic acid. Hexadecanoyl-[acp] + H2O <=> Acyl-carrier protein + Hexadecanoic acid (R01706, EC 2.3.1.85). Catalysed by fatty acid synthase, animal type: FASN.
  Hexadecanoic acid <=> Palmitoyl-CoA. Palmitoyl-CoA + H2O <=> CoA + Hexadecanoic acid (R01274, EC 3.1.2.2, 3.1.2.22). Catalysed by acyl-coenzyme A thioesterase 1/2/4: 101936302, 101937349, 101944954; palmitoyl-protein thioesterase: PPT1 (101942757), PPT2 (101949778); acyl-coenzyme A thioesterase 7: ACOT7 (101937143).
  Palmitoyl-CoA + Retinol <=> CoA + Retinyl palmitate (R02367, EC 2.3.1.76). Catalysed by diacylglycerol O-acyltransferase 1: DGAT1, 101951746.
  Links Retinyl palmitate and Hexadecanoic acid + Retinol. Retinyl palmitate + H2O <=> Retinol + Hexadecanoic acid (R02368, EC 3.1.1.-). Catalysed by patatin-like phospholipase domain-containing protein 4: PNPLA4 (101952890).
  Retinol <=> Retinal. Retinol + NAD+ <=> Retinal + NADH + H+ (R02124, EC 1.1.1.1, 1.1.1.105). Catalysed by S-(hydroxymethyl)glutathione dehydrogenase / alcohol dehydrogenase: 101949414; retinol dehydrogenase / 3alpha-hydroxysteroid dehydrogenase: DHRS9; 17beta-estradiol 17-dehydrogenase / all-trans-retinol dehydrogenase (NAD+) / 3alpha(17beta)-hydroxysteroid dehydrogenase (NAD+): HSD17B6; alcohol dehydrogenase 1/7: 101948149, 101952436; alcohol dehydrogenase 4: 101948797; all-trans-retinol dehydrogenase (NAD+): SDR16C5 (101934621), SDR16C5 (101952318); dehydrogenase/reductase SDR family member 7C: DHRS7C (101935118).
  Retinal <=> beta-Carotene. beta-Carotene + Oxygen <=> 2 Retinal (R00032, EC 1.13.11.63). Catalysed by beta-carotene 15,15'-dioxygenase: BCO1 (101934984).
  Retinal <=> Retinoate. Retinal + NAD+ + H2O <=> Retinoate + NADH + H+ (R02123, EC 1.2.1.36). Catalysed by retinal dehydrogenase: ALDH1A1 (101933340), ALDH1A2 (101943620), ALDH1A3 (101946404).
  Retinoate <=> all-trans-4-Hydroxyretinoic acid. Retinoate + [Reduced NADPH---hemoprotein reductase] + Oxygen <=> all-trans-4-Hydroxyretinoic acid + [Oxidized NADPH---hemoprotein reductase] + H2O (R08392, EC 1.14.14.1, 1.14.14.-). Catalysed by cytochrome P450 family 2 subfamily C: 101945572, 101950120; cytochrome P450 family 2 subfamily W1: 101951856; cytochrome P450 family 3 subfamily A: 101944980, 101945909; cytochrome P450 family 26 subfamily A: 101950326; cytochrome P450 family 26 subfamily B: 101953793; cytochrome P450 family 26 subfamily C: 101934998.
  Retinal <=> Retinoate. Retinal + Oxygen + H2O <=> Retinoate + Hydrogen peroxide (R02125, EC 1.2.3.1). Catalysed by aldehyde oxidase: 101949109, AOX1 (101949373).
  Links Retinol and Retinyl ester. Acyl-CoA + Retinol <=> CoA + Retinyl ester (R02366, EC 2.3.1.76). Catalysed by diacylglycerol O-acyltransferase 1: DGAT1, 101951746.
  Links Retinyl ester and 11-cis-Retinol. Retinyl ester + H2O <=> 11-cis-Retinol + Fatty acid (R08388, EC 3.1.1.64). Catalysed by retinoid isomerohydrolase / lutein isomerase: RPE65 (101936194).
  11-cis-Retinol <=> 11-cis-Retinyl palmitate. Palmitoyl-CoA + 11-cis-Retinol <=> CoA + 11-cis-Retinyl palmitate (R08381, EC 2.3.1.76). Catalysed by diacylglycerol O-acyltransferase 1: DGAT1, 101951746.
  11-cis-Retinol <=> 11-cis-Retinyl palmitate. Palmitoylphosphatidylcholine + 11-cis-Retinol <=> 11-cis-Retinyl palmitate + 2-Acyl-sn-glycero-3-phosphocholine (R08389, EC 2.3.1.135). Catalysed by phosphatidylcholine-retinol O-acyltransferase: LRAT (101949409).
  Retinol <=> Retinal. Retinol + NADP+ <=> Retinal + NADPH + H+ (R08379, EC 1.1.1.300, 1.1.1.-). Catalysed by short-chain dehydrogenase/reductase 3: DHRS3 (101941293); dehydrogenase/reductase SDR family member 4: 101953306; retinol dehydrogenase 8: RDH8 (101934658), 101936064, 101946488, 101953301; retinol dehydrogenase 10: 101943136, RDH10 (101952708); retinol dehydrogenase 12: 101950060.
  Links Retinol and Retinyl ester. Phosphatidylcholine + Retinol <=> 2-Acyl-sn-glycero-3-phosphocholine + Retinyl ester (R08387, EC 2.3.1.135). Catalysed by phosphatidylcholine-retinol O-acyltransferase: LRAT.
  CoA <=> Acyl-carrier protein. CoA + Apo-[acyl-carrier protein] <=> Adenosine 3',5'-bisphosphate + Acyl-carrier protein (R01625, EC 2.7.8.-). Catalysed by 4'-phosphopantetheinyl transferase: AASDHPPT (101945819).
  Pantetheine 4'-phosphate <=> Dephospho-CoA. Dephospho-CoA + H2O <=> Pantetheine 4'-phosphate + AMP (R03036, EC 3.6.1.9). Catalysed by ectonucleotide pyrophosphatase/phosphodiesterase family member 1/3: ENPP1 (101931046), ENPP3 (101953836).
  Acetyl-CoA <=> Malonyl-CoA. Malonyl-CoA <=> Acetyl-CoA + CO2 (R00233, EC 4.1.1.9). Catalysed by malonyl-CoA decarboxylase: MLYCD (101954180).
  Malonyl-CoA <=> Very-long-chain 3-oxoacyl-CoA. Very-long-chain acyl-CoA + Malonyl-CoA <=> Very-long-chain 3-oxoacyl-CoA + CO2 + CoA (R10825, EC 2.3.1.199). Catalysed by elongation of very long chain fatty acids protein 6: ELOVL6, ELOVL3; elongation of very long chain fatty acids protein 2: ELOVL2 (101939130); elongation of very long chain fatty acids protein 5: ELOVL5 (101936469); elongation of very long chain fatty acids protein 1: ELOVL1 (101939683); elongation of very long chain fatty acids protein 4: 101936216, ELOVL4 (101945122); elongation of very long chain fatty acids protein 7: ELOVL7 (101939673).
  Acetoacetyl-CoA <=> Acetoacetate. Succinyl-CoA + Acetoacetate <=> Succinate + Acetoacetyl-CoA (R00410, EC 2.8.3.5). Catalysed by 3-oxoacid CoA-transferase: OXCT1 (101945142).
  Acetoacetyl-CoA <=> Acetoacetate. ATP + Acetoacetate + CoA <=> AMP + Diphosphate + Acetoacetyl-CoA (R01357, EC 6.2.1.16). Catalysed by acetoacetyl-CoA synthetase: AACS (101935663).
  Cholesterol <=> Cholesterol sulfate. Cholesterol + Sulfate <=> Cholesterol sulfate + H2O (R08941, EC 3.1.6.2). Catalysed by steryl-sulfatase: STS (101931339).
  Cholesterol <=> Cholesterol sulfate. Cholesterol + 3'-Phosphoadenylyl sulfate <=> Cholesterol sulfate + Adenosine 3',5'-bisphosphate (R08977, EC 2.8.2.2). Catalysed by alcohol sulfotransferase: 101941757.
  Cholesterol <=> 7-Dehydrocholesterol. Cholesterol + Oxygen + NADH + H+ <=> 7-Dehydrocholesterol + NAD+ + 2 H2O (R11007, EC 1.14.19.21). Catalysed by cholesterol 7-desaturase: 101940467.
  Cholesterol <=> 7-Dehydrocholesterol. Cholesterol + Oxygen + NADPH + H+ <=> 7-Dehydrocholesterol + NADP+ + 2 H2O (R11008, EC 1.14.19.21). Catalysed by cholesterol 7-desaturase: 101940467.
  3alpha,7alpha-Dihydroxy-5beta-cholestane <=> 3alpha,7alpha,12alpha-Trihydroxy-5beta-cholestane. 3alpha,7alpha-Dihydroxy-5beta-cholestane + [Reduced NADPH---hemoprotein reductase] + Oxygen <=> 3alpha,7alpha,12alpha-Trihydroxy-5beta-cholestane + [Oxidized NADPH---hemoprotein reductase] + H2O (R07204, EC 1.14.14.139). Catalysed by sterol 12-alpha-hydroxylase: 101950173.
  Episterol <=> 5,7,24(28)-Ergostatrienol. Episterol + 2 Ferrocytochrome b5 + Oxygen + 2 H+ <=> 5,7,24(28)-Ergostatrienol + 2 Ferricytochrome b5 + 2 H2O (R07505). Catalysed by Delta7-sterol 5-desaturase: SC5D.
  24-Methylenecholesterol <=> 24-epi-Campesterol. 24-Methylenecholesterol + NADPH + H+ <=> 24-epi-Campesterol + NADP+ (R11096, EC 1.3.1.-). Catalysed by Delta24-sterol reductase: DHCR24.
  beta-Alanine <=> beta-Alanyl-L-lysine. ATP + L-Lysine + beta-Alanine <=> ADP + Orthophosphate + beta-Alanyl-L-lysine (R00910, EC 6.3.2.11). Catalysed by carnosine synthase: CARNS1 (101949086).
  beta-Alanine <=> Carnosine. ATP + L-Histidine + beta-Alanine <=> ADP + Orthophosphate + Carnosine (R01164, EC 6.3.2.11). Catalysed by carnosine synthase: CARNS1.
  beta-Alanine <=> Carnosine. Carnosine + H2O <=> beta-Alanine + L-Histidine (R01166, EC 3.4.13.18, 3.4.13.20). Catalysed by beta-Ala-His dipeptidase: CNDP1 (101937111); cytosolic nonspecific dipeptidase: 101937378.
  beta-Alanine + N(pi)-Methyl-L-histidine <=> beta-Alanyl-N(pi)-methyl-L-histidine. ATP + N(pi)-Methyl-L-histidine + beta-Alanine <=> ADP + Orthophosphate + beta-Alanyl-N(pi)-methyl-L-histidine (R03286, EC 6.3.2.11). Catalysed by carnosine synthase: CARNS1.
  beta-Alanine + N(pi)-Methyl-L-histidine <=> beta-Alanyl-N(pi)-methyl-L-histidine. beta-Alanyl-N(pi)-methyl-L-histidine + H2O <=> beta-Alanine + N(pi)-Methyl-L-histidine (R03288, EC 3.4.13.20). Catalysed by beta-Ala-His dipeptidase: CNDP1.
  3-Oxopropanoate <=> beta-Alanine. beta-Alanine + 2-Oxoglutarate <=> 3-Oxopropanoate + L-Glutamate (R00908, EC 2.6.1.19). Catalysed by 4-aminobutyrate aminotransferase / (S)-3-amino-2-methylpropionate transaminase: ABAT.

This pathway is Metabolic pathways - Chrysemys picta (western painted turtle).
KEGG pathway cpic01100
